One subsystem of AGORA2 Blautia nov ERR2230075, a genome-scale metabolic model of Blautia nov ERR2230075, version 2.01: 10 reactions and 7 genes.

1. Oxaloacetate synthase, reversible, EC 2.3.3.1, 2.3.3.3, 4.1.3.7
   Citrate + CoA + H+ <-> Acetyl-CoA + H2O + Oxaloacetate  (cytosol)
   Genes: ERR2230075.contigs.RAST.CDS.4159

2. Malate Dehydrogenase, EC 1.1.1.299, 1.1.1.37
   L-malate + NAD+ <-> H+ + NADH + Oxaloacetate  (cytosol)
   Genes: ERR2230075.contigs.RAST.CDS.3092

3. phosphoenolpyruvate carboxykinase, EC 4.1.1.49
   ATP + Oxaloacetate <-> ADP + CO2 + Phosphoenolpyruvate  (cytosol)
   Genes: ERR2230075.contigs.RAST.CDS.1063

4. succinate dehyrdogenase, EC 1.3.99.1
   FADH2 + Ubiquinone-8 <-> FAD + Ubiquinol-8  (cytosol)
   Genes: ERR2230075.contigs.RAST.CDS.241 and ERR2230075.contigs.RAST.CDS.242

5. fumarate reductase, EC 1.3.99.1
   Fumarate + Menaquinol 8 -> Menaquinone 8 + Succinate  (cytosol)
   Genes: ERR2230075.contigs.RAST.CDS.241 or (ERR2230075.contigs.RAST.CDS.242 and ERR2230075.contigs.RAST.CDS.241)

6. succinate dehydrogenase, EC 1.3.5.2
   FAD + Succinate <-> FADH2 + Fumarate  (cytosol)
   Genes: ERR2230075.contigs.RAST.CDS.242 and unknown gene and ERR2230075.contigs.RAST.CDS.241

7. fumarate reductase, EC 1.3.99.1
   2-Demethylmenaquinol 8 + Fumarate -> 2-Demethylmenaquinone 8 + Succinate  (cytosol)
   Genes: ERR2230075.contigs.RAST.CDS.241 or (ERR2230075.contigs.RAST.CDS.241 and ERR2230075.contigs.RAST.CDS.242)

8. succinate dehydrogenase (irreversible), EC 1.3.5.2
   Ubiquinone-8 + Succinate -> Fumarate + Ubiquinol-8  (cytosol)
   Genes: ERR2230075.contigs.RAST.CDS.241 or (ERR2230075.contigs.RAST.CDS.242 and ERR2230075.contigs.RAST.CDS.241)

9. fumarate reductase, EC 1.3.99.1
   Fumarate + Ubiquinol-8 -> Ubiquinone-8 + Succinate  (cytosol)

10. Fumarase, EC 4.2.1.2
   Fumarate + H2O <-> L-malate  (cytosol)
   Genes: ERR2230075.contigs.RAST.CDS.70 or ERR2230075.contigs.RAST.CDS.71

Subsystem: Citric acid cycle